Reactions with no subsystem in uncultured Clostridium sp. (part 2 of 3)
Subsystem of 59620.0 (lanl/friendlyNets), a genome-scale metabolic model of uncultured Clostridium sp.. It holds 311 reactions and 459 genes.

reaction | equation | compartment | EC | gene rule | PMID
rxn08076_c0: N-Acetyl-D-glucosamine(anhydrous)N-Acetylmuramyl-tetrapeptide amidase | H2O + N-Acetyl-D-glucosamine(anhydrous)N-Acetylmuramyl-tetrapeptide <-> L-alanine-D-glutamate-meso-2,6-diaminoheptanedioate-D-alanine + N-Acetyl-D-glucosamine(anhydrous)N-Acetylmuramic acid | cytosol | - | SCK01636.1 or SCJ51692.1 or SCJ71644.1 or SCJ69571.1 or SCK04282.1 or SCJ98064.1 or SCK02719.1 or SCK03405.1 or SCJ41635.1 or SCI77430.1 or SCK03151.1 or SCJ10010.1 or SCJ97101.1 or SCJ99175.1 or SCI86943.1 | -
rxn08073_c0: N-Acetyl-D-glucosamine(anhydrous)N-Acetylmuramyl-tripeptide amidase | N-Acetyl-D-glucosamine(anhydrous)N-Acetylmuramyl-tripeptide + H2O <-> L-alanine-D-glutamate-meso-2,6-diaminoheptanedioate + N-Acetyl-D-glucosamine(anhydrous)N-Acetylmuramic acid | cytosol | - | SCK01636.1 or SCJ51692.1 or SCJ71644.1 or SCJ69571.1 or SCK04282.1 or SCJ98064.1 or SCK02719.1 or SCK03405.1 or SCJ41635.1 or SCI77430.1 or SCK03151.1 or SCJ10010.1 or SCJ97101.1 or SCJ99175.1 or SCI86943.1 | -
rxn08123_c0: anhydrous-N-Acetylmuramyl-tripeptide amidase | 1,6-anhydrous-N-Acetylmuramyl-tripeptide + H2O <-> L-alanine-D-glutamate-meso-2,6-diaminoheptanedioate + 1,6-anhydrous-N-Acetylmuramate | cytosol | - | SCK01636.1 or SCJ51692.1 or SCJ71644.1 or SCJ69571.1 or SCK04282.1 or SCJ98064.1 or SCK02719.1 or SCK03405.1 or SCJ41635.1 or SCI77430.1 or SCK03151.1 or SCJ10010.1 or SCJ97101.1 or SCJ99175.1 or SCI86943.1 | -
rxn08136_c0: 1,6-anhydrous-N-Acetylmuramate kinase | 1,6-anhydrous-N-Acetylmuramate + H2O + ATP -> MurNAc 6-phosphate + ADP | cytosol | - | SCK03904.1 | -
rxn08792_c0: lactate oxidation | L-Lactate + Ubiquinone-8 -> Ubiquinol-8 + Pyruvate | cytosol | 1.1.2.3 | SCK03226.1 or SCJ17372.1 or SCK01050.1 or SCJ45997.1 | -
rxn00460_c0: UTP:pyruvate 2-O-phosphotransferase | UTP + Pyruvate -> UDP + Phosphoenolpyruvate + H+ | cytosol | 2.7.1.40 | SCJ32359.1 or SCJ90312.1 or SCJ88643.1 or SCJ89417.1 or SCK03227.1 | -
rxn05938_c0: pyruvate ferredoxin oxidoreductase | Reducedferredoxin + CO2 + Acetyl-CoA + H+ <-> Oxidizedferredoxin + CoA + Pyruvate | cytosol | 1.2.7.1 | SCI77849.1 or SCK01345.1 | -
rxn00411_c0: CTP:pyruvate 2-O-phosphotransferase | Pyruvate + CTP -> Phosphoenolpyruvate + H+ + CDP | cytosol | 2.7.1.40 | SCJ32359.1 or SCJ90312.1 or SCJ88643.1 or SCJ89417.1 or SCK03227.1 | -
rxn11274_c0: pyruvate carboxylase | H2O + ATP + CO2 + Pyruvate -> ADP + Phosphate + Oxaloacetate + 2 H+ | cytosol | - | - | -
rxn05902_c0: sulphite reductase | 3 H2O + H2S + 3 Oxidizedferredoxin <-> 6 H+ + Sulfite + 3 Reducedferredoxin | cytosol | 1.8.7.1 | SCJ97765.1 | -
rxn10256_c0: isopentadecanoyl-Diacylglycerol kinase | 1,2-Diisopentadecanoyl-sn-glycerol + ATP <-> 1,2-diisopentadecanoyl-sn-glycerol 3-phosphate + ADP | cytosol | 2.7.1.107 | SCJ97810.1 or SCJ80596.1 | -
rxn10223_c0: isopentadecanoyl-phosphatidate cytidylyltransferase | CTP + 1,2-diisopentadecanoyl-sn-glycerol 3-phosphate -> PPi + H+ + CDP-1,2-diisopentadecanoylglycerol | cytosol | 2.7.7.41 | SCJ48087.1 or SCJ92437.1 | -
rxn08300_c0: diacylglycerol kinase (n-C18:1) | 1,2-Diacyl-sn-glycerol dioctadec-11-enoyl + ATP <-> 1,2-dioctadec-11-enoyl-sn-glycerol 3-phosphate + ADP | cytosol | 2.7.1.107 | SCJ97810.1 or SCJ80596.1 | -
rxn08312_c0: CDP-diacylglycerol synthetase (n-C18:1) | CTP + 1,2-dioctadec-11-enoyl-sn-glycerol 3-phosphate -> PPi + H+ + CDP-1,2-dioctadec-11-enoylglycerol | cytosol | 2.7.7.41 | SCJ48087.1 or SCJ92437.1 | -
rxn08297_c0: diacylglycerol kinase (n-C16:0) | 1,2-Diacyl-sn-glycerol dihexadecanoyl + ATP -> 1,2-dihexadecanoyl-sn-glycerol 3-phosphate + ADP | cytosol | 2.7.1.107 | SCJ97810.1 or SCJ80596.1 | -
rxn08309_c0: CDP-diacylglycerol synthetase (n-C16:0) | CTP + 1,2-dihexadecanoyl-sn-glycerol 3-phosphate -> PPi + H+ + CDP-1,2-dihexadecanoylglycerol | cytosol | 2.7.7.41 | SCJ48087.1 or SCJ92437.1 | -
rxn05410_c0: 4-methyl-3-oxo-pentanoyl-ACP:NADP+ oxidoreductase | 4-methyl-3-oxo-pentanoyl-ACP + NADPH + H+ <-> 4-methyl-3-hydroxy-pentanoyl-ACP + NADP | cytosol | 1.1.1.0 | SCI91055.1 or SCK03975.1 | -
rxn05422_c0: 10-methyl-3-oxo-undecanoyl-ACP:NADP+ oxidoreductase | 10-methyl-3-oxo-undecanoyl-ACP + NADPH + H+ <-> 10-methyl-3-hydroxy-undecanoyl-ACP + NADP | cytosol | 1.1.1.0 | SCI91055.1 or SCK03975.1 | -
rxn05385_c0: 5-methyl-3-oxo-hexanoyl-ACP:NADP+ oxidoreductase | 5-methyl-3-oxo-hexanoyl-ACP + NADPH + H+ <-> 5-methyl-3-hydroxy-hexanoyl-ACP + NADP | cytosol | 1.1.1.0 | SCI91055.1 or SCK03975.1 | -
rxn03406_c0: Undecaprenyl-diphospho-N-acetylmuramoyl-(N-acetylglucosamine)- | Undecaprenyl-diphospho-N-acetylmuramoyl-(N-acetylglucosamine)-L-alanyl-D-glutamyl-L-lysyl-D-alanyl-D-alanine + ATP + NH3 -> Undecaprenyl-diphospho-N-acetylmuramoyl-(N-acetylglucosamine)-L-alanyl-D-glutaminyl-L-lysyl-D-alanyl-D-alanine + ADP + Phosphate + H+ | cytosol | 6.3.1.2 | SCJ63555.1 or SCK03661.1 | -
rxn09562_c0: guanylate kinase (GMP:dATP) | H+ + dATP + GMP <-> GDP + dADP | cytosol | - | SCJ82434.1 or SCJ49374.1 | -
rxn01259_c0: Isomaltose 6-alpha-D-glucanohydrolase | Brachiose + H2O -> 2 D-Glucose | cytosol | 3.2.1.10 | SCJ79333.1 | -
rxn13784_c0: RNA transcription | -> RNA transcription | cytosol | - | (SCK04276.1 or SCK04277.1 or SCK04574.1 or SCK04575.1) and (SCK04037.1 or SCK02455.1) and (SCK03823.1 or SCJ48691.1) and (SCJ97265.1 or SCJ79060.1 or SCJ92474.1) and (SCJ98026.1 or SCJ79967.1) and (SCK04276.1 or SCK04277.1 or SCK04574.1 or SCK04575.1) and (SCK03036.1 or SCJ92570.1) | -
rxn10285_c0: isotetradecanoyl-UDP-glucosyltransferase (monoglucosyl) | 1,2-Diisotetradecanoyl-sn-glycerol + UDP-glucose <-> Monoglucosyl-1,2 diisotetradecanoylglycerol + UDP | cytosol | - | SCJ71253.1 or SCJ02353.1 | -
rxn10276_c0: isotetradecanoyl-UDP-glucosyltransferase (diglucosyl) | UDP-glucose + Monoglucosyl-1,2 diisotetradecanoylglycerol <-> UDP + Diglucosyl-1,2 diisotetradecanoylglycerol | cytosol | - | SCJ71253.1 or SCJ02353.1 | -
rxn10294_c0: isotetradecanoyl-lipoteichoic acid synthesis (n=24), linked, unsubstituted | Diglucosyl-1,2 diisotetradecanoylglycerol + 24 CDPglycerol <-> Isotetradecanoyllipoteichoic acid (n=24), linked, unsubstituted + 24 CMP + 24 H+ | cytosol | 2.7.8.12 | SCJ76182.1 | -
rxn10312_c0: isotetradecanoyl-lipoteichoic acid synthesis (n=24), linked, N-acetylglucosamine substituted | 24 UDP-N-acetylglucosamine + Isotetradecanoyllipoteichoic acid (n=24), linked, unsubstituted <-> Isotetradecanoyllipoteichoic acid (n=24), linked, N-acetyl-D-glucosamine + 24 UDP | cytosol | 2.7.8.- | SCJ72879.1 | -
rxn08893_c0: murein D,D-carboxypeptidase (murein5p4p) (periplasm) | two linked disacharide pentapeptide and tetrapeptide murein units (uncrosslinked, middle of chain) + H2O <-> D-Alanine + two linked disacharide tetrapeptide murein units (uncrosslinked, middle of chain) | cytosol | 3.4.16.4 | SCJ53859.1 or SCJ73953.1 or SCK03806.1 or SCJ82704.1 or SCJ53585.1 or SCK03854.1 or SCJ22527.1 or SCK03711.1 or SCK04191.1 or SCK02928.1 or SCJ85472.1 or SCJ63626.1 or SCJ90098.1 or SCJ82801.1 | -
rxn09359_c0: UDP-N-acetylmuramoyl-L-alanyl-D-gamma-glutamyl-meso-2,6-diaminopimelate-D-alanine L,D-carboxypeptidase | UDP-N-acetylmuramoyl-L-alanyl-D-gamma-glutamyl-meso-2,6-diaminopimelate-D-alanine + H2O <-> UDP-N-acetylmuramoyl-L-alanyl-D-gamma-glutamyl-meso-2-6-diaminopimelate + D-Alanine | cytosol | - | SCJ97604.1 or SCJ84347.1 | -
rxn08890_c0: murein D,D-carboxypeptidase (murein5px4p) (periplasm) | two disacharide linked murein units, pentapeptide crosslinked tetrapeptide (A2pm->D-ala) (middle of chain) + H2O <-> D-Alanine + two disacharide linked murein units, tetrapeptide corsslinked tetrapeptide (A2pm->D-ala) (middle of chain) | cytosol | 3.4.16.4 | SCJ53859.1 or SCJ73953.1 or SCK03806.1 or SCJ82704.1 or SCJ53585.1 or SCK03854.1 or SCJ22527.1 or SCK03711.1 or SCK04191.1 or SCK02928.1 or SCJ85472.1 or SCJ63626.1 or SCJ90098.1 or SCJ82801.1 | -
rxn10191_c0: D-alanine-poly(phosphoribitol) ligase | 45 ATP + 45 D-Alanine + Prenol-45n teichoic acid -> 45 PPi + 45 AMP + 90 H+ + Prenol-45n teichoic acid-alanine substituted | cytosol | 6.1.1.13 | - | -
rxn10318_c0: stearoyl-lipoteichoic acid synthesis (n=24), unlinked, D-alanine substituted | 24 ATP + 24 D-Alanine + Stearoyllipoteichoic acid (n=24), linked, unsubstituted -> 24 PPi + 24 AMP + 48 H+ + Stearoyllipoteichoic acid (n=24), linked, D-alanine substituted | cytosol | - | - | -
rxn08895_c0: murein D,D-endopeptidase (murein4px4p) (periplasm) | two disacharide linked murein units, tetrapeptide corsslinked tetrapeptide (A2pm->D-ala) (middle of chain) + H2O <-> two linked disacharide tetrapeptide murein units (uncrosslinked, middle of chain) | cytosol | - | SCJ53859.1 or SCJ73953.1 or SCK03806.1 or SCJ82704.1 or SCJ53585.1 or SCK03854.1 or SCJ22527.1 or SCK03711.1 or SCK04191.1 or SCK02928.1 or SCJ85472.1 or SCJ63626.1 or SCJ90098.1 or SCJ82801.1 | -
rxn07980_c0: 3-hydroxyacyl-[acyl-carrier-protein] dehydratase (n-C18:1) | (R)-3-hydroxy-cis-vacc-11-enoyl-[acyl-carrier protein] <-> trans-3-cis-11-vacceoyl-[acyl-carrier protein] + H2O | cytosol | 4.2.1.61 | SCJ86812.1 or SCJ47518.1 | -
rxn05389_c0: 7-methyl-3-oxo-octanoyl-ACP:NADP+ oxidoreductase | 7-methyl-3-oxo-octanoyl-ACP + NADPH + H+ <-> NADP + 7-methyl-3-hydroxy-octanoyl-ACP | cytosol | 1.1.1.0 | SCI91055.1 or SCK03975.1 | -
rxn05390_c0: 7-methyl-3-hydroxy-octanoyl-ACP hydro-lyase | 7-methyl-3-hydroxy-octanoyl-ACP <-> 7-methyl-trans-oct-2-enoyl-ACP + H2O | cytosol | 4.2.1.0 | SCJ86812.1 or SCJ47518.1 | -
rxn05735_c0: aldehyde dehydrogenase (aminoacetaldehyde, NAD) | Aminoacetaldehyde + H2O + NAD -> NADH + Glycine + 2 H+ | cytosol | - | SCK03594.1 or SCK00767.1 | -
rxn01133_c0: Acetyl-CoA:maltose O-acetyltransferase | Acetyl-CoA + Maltose -> Acetyl-maltose + CoA | cytosol | 2.3.1.79 | SCJ96395.1 or SCJ83713.1 or SCK03181.1 | -
rxn12643_c0: aminopeptidase | Ala-Leu + H2O -> L-Alanine + L-Leucine | cytosol | 3.4.13.18 | SCJ98091.1 or SCJ79877.1 or SCI77097.1 or SCJ98001.1 or SCK03632.1 or SCJ38287.1 or SCJ92399.1 or SCJ95070.1 or SCJ99248.1 or SCJ98091.1 | -
rxn05251_c0: FACOAL170(anteiso) | fa12 + ATP + CoA -> fa12coa + PPi + AMP | cytosol | 6.2.1.3 | SCK02653.1 or SCJ99937.1 or SCJ21409.1 | -
rxn13782_c0: Protein biosynthesis | -> Protein biosynthesis | cytosol | - | ((SCI90228.1 or SCJ99326.1 or SCJ77525.1) and (SCK04114.1 or SCJ17649.1 or SCJ20971.1 or SCJ20196.1) and (SCK03721.1 or SCJ94963.1) and (SCK03141.1 or SCK04055.1) and (SCK04318.1 or SCK00404.1) and (SCK04577.1 or SCK04273.1) and (SCJ79586.1 or SCJ97943.1) and (SCK02898.1 or SCJ90145.1) and (SCJ79800.1 or SCJ97988.1) and (SCJ97980.1 or SCJ79770.1) and (SCJ77055.1 or SCJ48212.1) and (SCJ82615.1 or SCI74623.1 or SCJ97791.1) and (SCJ97970.1 or SCJ79722.1) and (SCJ95613.1 or SCJ93524.1) and (SCJ98266.1 or SCJ93951.1 or SCJ06091.1) and (SCJ79911.1 or SCJ98014.1) and (SCK04178.1 or SCJ98054.1) and (SCJ99331.1 or SCJ93750.1 or SCJ93755.1 or SCJ77507.1 or SCK03659.1) and (SCJ97953.1 or SCJ79636.1) and (SCJ88773.1 or SCJ48761.1) and (SCJ93528.1 or SCJ95617.1) and (SCJ79598.1 or SCJ97945.1) and (SCJ79547.1 or SCJ97934.1) and SCK03657.1 and (SCJ98050.1 or SCK04177.1) and (SCJ79556.1 or SCJ97937.1) and (SCJ94239.1 or SCK04530.1) and (SCJ82588.1 or SCI79087.1 or SCK03898.1) and (SCJ77248.1 or SCJ97039.1) and (SCJ97961.1 or SCJ79675.1) and SCK03656.1 and (SCK04036.1 or SCK02456.1) and (SCK04058.1 or SCK03144.1) and (SCJ45960.1 or SCK03890.1 or SCK03819.1) and (SCJ97941.1 or SCJ79577.1) and SCK03658.1 and (SCJ79707.1 or SCJ97966.1) and (SCJ94909.1 or SCJ22567.1) and (SCJ97990.1 or SCJ79819.1) and (SCK03631.1 or SCJ48414.1) and (SCJ79565.1 or SCJ97939.1) and (SCK03919.1 or SCJ80548.1) and (SCK04387.1 or SCJ82602.1) and (SCJ79621.1 or SCJ97950.1) and (SCJ49230.1 or SCJ95723.1) and (SCJ97723.1 or SCJ85302.1) and (SCJ79662.1 or SCJ97958.1) and (SCJ82170.1 or SCJ48506.1) and (SCK03961.1 or SCK04578.1) and (SCJ97977.1 or SCJ79752.1) and (SCJ86319.1 or SCJ95060.1) and (SCJ79737.1 or SCJ97974.1) and (SCK03137.1 or SCK04053.1) and SCJ98011.1 and (SCK04571.1 or SCK04284.1) and (SCJ55973.1 or SCK03636.1) and (SCJ92623.1 or SCK03022.1) and (SCJ79787.1 or SCJ97983.1) and (SCJ98030.1 or SCJ79986.1) and (SCJ79951.1 or SCI91254.1 or SCJ98021.1) and (SCJ98247.1 or SCJ65790.1) and (SCK01535.1 or SCK01089.1) and (SCJ83246.1 or SCJ49017.1) and (SCK04572.1 or SCK04283.1) and (SCK03637.1 or SCJ56013.1) and (SCJ79931.1 or SCJ98018.1) and (SCJ97948.1 or SCJ79611.1) and (SCK02431.1 or SCJ94597.1) and (SCJ97955.1 or SCJ79647.1) and (SCK02893.1 or SCJ90163.1) and (SCJ97963.1 or SCJ79691.1)) or SCK04576.1 or SCK04274.1 or SCJ95841.1 or SCJ37725.1 or SCJ55670.1 or SCK03168.1 or SCK04096.1 or SCK04579.1 or SCK03962.1 | -
rxn05430_c0: 14-methyl-3-oxo-pentadecanoyl-ACP:NADP+ oxidoreductase | 14-methyl-3-oxo-pentadecanoyl-ACP + NADPH + H+ <-> 14-methyl-3-hydroxy-pentadecanoyl-ACP + NADP | cytosol | 1.1.1.0 | SCI91055.1 or SCK03975.1 | -
rxn10282_c0: stearoyl-UDP-glucosyltransferase (monoglucosyl) | 1,2-Diacyl-sn-glycerol dioctadecanoyl + UDP-glucose <-> Monoglucosyl-1,2 distearoylglycerol + UDP | cytosol | - | SCJ71253.1 or SCJ02353.1 | -
rxn10273_c0: stearoyl-UDP-glucosyltransferase (diglucosyl) | UDP-glucose + Monoglucosyl-1,2 distearoylglycerol <-> UDP + Diglucosyl-1,2 distearoylglycerol | cytosol | - | SCJ71253.1 or SCJ02353.1 | -
rxn10291_c0: stearoyl-lipoteichoic acid synthesis (n=24), linked, unsubstituted | Diglucosyl-1,2 distearoylglycerol + 24 CDPglycerol <-> Stearoyllipoteichoic acid (n=24), linked, unsubstituted + 24 CMP + 24 H+ | cytosol | 2.7.8.12 | SCJ76182.1 | -
rxn10309_c0: stearoyl-lipoteichoic acid synthesis (n=24), linked, N-acetylglucosamine substituted | 24 UDP-N-acetylglucosamine + Stearoyllipoteichoic acid (n=24), linked, unsubstituted <-> Stearoyllipoteichoic acid (n=24), linked, N-acetyl-D-glucosamine + 24 UDP | cytosol | 2.7.8.- | SCJ72879.1 | -
rxn10300_c0: stearoyl-lipoteichoic acid synthesis (n=24), linked, glucose substituted | 24 UDP-glucose + Stearoyllipoteichoic acid (n=24), linked, unsubstituted -> 24 UDP + Stearoyllipoteichoic acid (n=24), linked, glucose substituted | cytosol | 2.4.1.52 | - | -
rxn09176_c0: polyphosphate kinase | ATP + Phosphate <-> ADP + PPi | cytosol | 2.7.4.1 | SCJ92537.1 | -
rxn03269_c0: dTDP-6-deoxy-L-mannose:NADP+ 4-oxidoreductase | GDP-L-rhamnose + NADP <-> GDP-4-oxo-L-rhamnose + NADPH + H+ | cytosol | 1.1.1.133 | SCI79130.1 or SCK01265.1 or SCJ92856.1 | -
rxn05364_c0: 6-methyl-3-oxo-octanoyl-ACP:NADP+ oxidoreductase | 6-methyl-3-oxo-octanoyl-ACP + NADPH + H+ <-> NADP + 6-methyl-3-hydroxy-octanoyl-ACP | cytosol | 1.1.1.0 | SCI91055.1 or SCK03975.1 | -
rxn05365_c0: 6-methyl-3-hydroxy-octanoyl-ACP hydro-lyase | 6-methyl-3-hydroxy-octanoyl-ACP <-> 6-methyl-trans-oct-2-enoyl-ACP + H2O | cytosol | 4.2.1.0 | SCJ86812.1 or SCJ47518.1 | -
rxn05376_c0: 12-methyl-3-oxo-tetra-decanoyl-ACP:NADP+ oxidoreductase | 12-methyl-3-oxo-tetra-decanoyl-ACP + NADPH + H+ <-> NADP + 12-methyl-3-hydroxy-tetra-decanoyl-ACP | cytosol | 1.1.1.0 | SCI91055.1 or SCK03975.1 | -
rxn05377_c0: 12-methyl-3-hydroxy-tetra-decanoyl-ACP hydro-lyase | 12-methyl-3-hydroxy-tetra-decanoyl-ACP <-> 12-methyl-trans-tetra-dec-2-enoyl-ACP + H2O | cytosol | 4.2.1.0 | SCJ86812.1 or SCJ47518.1 | -
rxn10258_c0: isohexadecanoyl-Diacylglycerol kinase | 1,2-Diisohexadecanoyl-sn-glycerol + ATP -> ADP + 1,2-diisohexadecanoyl-sn-glycerol 3-phosphate | cytosol | 2.7.1.107 | SCJ97810.1 or SCJ80596.1 | -
rxn10225_c0: isohexadecanoyl-phosphatidate cytidylyltransferase | 1,2-diisohexadecanoyl-sn-glycerol 3-phosphate + CTP -> PPi + H+ + CDP-1,2-diisohexadecanoylglycerol | cytosol | 2.7.7.41 | SCJ48087.1 or SCJ92437.1 | -
rxn08847_c0: Lysophospholipase L2 (2-acylglycerophosphoglycerol, n-C14:1) | 2-Acyl-sn-glycero-3-phosphoglycerol tetradec-7-enoyl + H2O -> H+ + Glycerophosphoglycerol + tetradecenoate | cytosol | 3.1.1.5 | SCJ04789.1 or SCK03950.1 or SCI75552.1 or SCJ67606.1 | -
rxn08299_c0: diacylglycerol kinase (n-C18:0) | ATP + 1,2-Diacyl-sn-glycerol dioctadecanoyl -> ADP + 1,2-dioctadecanoyl-sn-glycerol 3-phosphate | cytosol | 2.7.1.107 | SCJ97810.1 or SCJ80596.1 | -
rxn08311_c0: CDP-diacylglycerol synthetase (n-C18:0) | 1,2-dioctadecanoyl-sn-glycerol 3-phosphate + CTP -> CDP-1,2-dioctadecanoylglycerol + PPi + H+ | cytosol | 2.7.7.41 | SCJ48087.1 or SCJ92437.1 | -
rxn05380_c0: 14-methyl-3-oxo-hexa-decanoyl-ACP:NADP+ oxidoreductase | 14-methyl-3-oxo-hexa-decanoyl-ACP + NADPH + H+ <-> 14-methyl-3-hydroxy-hexa-decanoyl-ACP + NADP | cytosol | 1.1.1.0 | SCI91055.1 or SCK03975.1 | -
rxn08380_c0: 1-Deoxy-D-xylulose kinase | 1-Deoxy-D-xylulose + ATP -> ADP + H+ + 1-deoxy-D-xylulose5-phosphate | cytosol | 2.7.1.- | SCJ84516.1 or SCK00107.1 | -
rxn09989_c0: Maltodextrin glucosidase (dextrin) | Dextrin + 5 H2O -> 6 D-Glucose | cytosol | - | SCJ79333.1 | -
rxn01103_c0: 3-Phospho-D-glyceroyl phosphate phosphohydrolase | H2O + 1,3-Bisphospho-D-glycerate -> Phosphate + H+ + 3-Phosphoglycerate | cytosol | 3.6.1.7 | SCJ97096.1 or SCJ50897.1 or SCJ85088.1 | -
rxn05397_c0: 11-methyl-3-oxo-dodecanoyl-ACP:NADP+ oxidoreductase | 11-methyl-3-oxo-dodecanoyl-ACP + NADPH + H+ <-> 11-methyl-3-hydroxy-dodecanoyl-ACP + NADP | cytosol | 1.1.1.0 | SCI91055.1 or SCK03975.1 | -
rxn05405_c0: 15-methyl-3-oxo-hexa-decanoyl-ACP:NADP+ oxidoreductase | 15-methyl-3-oxo-hexa-decanoyl-ACP + NADPH + H+ <-> 15-methyl-3-hydroxy-hexa-decanoyl-ACP + NADP | cytosol | 1.1.1.0 | SCI91055.1 or SCK03975.1 | -
rxn00547_c0: ATP:D-fructose 6-phosphotransferase | D-Fructose + ATP -> ADP + H+ + D-fructose-6-phosphate | cytosol | 2.7.1.1, 2.7.1.4 | SCK01176.1 or SCK04141.1 or SCJ03323.1 | -
rxn00559_c0: D-mannose-6-phosphate aldose-ketose-isomerase | D-mannose-6-phosphate <-> D-fructose-6-phosphate | cytosol | 5.3.1.8 | SCJ59329.1 or SCJ35384.1 | -
rxn00558_c0: D-glucose-6-phosphate aldose-ketose-isomerase | D-glucose-6-phosphate <-> D-fructose-6-phosphate | cytosol | 5.3.1.9 | SCK00912.1 or SCJ76722.1 or SCJ59484.1 | -
rxn08025_c0: Arbutin 6-phosphate glucohydrolase | H2O + Arbutin-6P <-> D-glucose-6-phosphate + Quinol | cytosol | 3.2.1.86 | SCI84572.1 or SCI76382.1 or SCI79848.1 or SCI88195.1 or SCJ11049.1 or SCJ90400.1 or SCI73252.1 or SCI76748.1 or SCJ06932.1 or SCJ90418.1 or SCJ94652.1 or SCJ07035.1 | -
rxn10283_c0: isoheptadecanoyl-UDP-glucosyltransferase (monoglucosyl) | 1,2-Diisoheptadecanoyl-sn-glycerol + UDP-glucose <-> Monoglucosyl-1,2 diisoheptadecanoylglycerol + UDP | cytosol | - | SCJ71253.1 or SCJ02353.1 | -
rxn10274_c0: isoheptadecanoyl-UDP-glucosyltransferase (diglucosyl) | UDP-glucose + Monoglucosyl-1,2 diisoheptadecanoylglycerol <-> UDP + Diglucosyl-1,2 diisoheptadecanoylglycerol | cytosol | - | SCJ71253.1 or SCJ02353.1 | -
rxn10292_c0: isoheptadecanoyl-lipoteichoic acid synthesis (n=24), linked, unsubstituted | Diglucosyl-1,2 diisoheptadecanoylglycerol + 24 CDPglycerol <-> Isoheptadecanoyllipoteichoic acid (n=24), linked, unsubstituted + 24 CMP + 24 H+ | cytosol | 2.7.8.12 | SCJ76182.1 | -
rxn08089_c0: 1-octadec-7-enoyl-sn-glycerol 3-phosphate O-acyltransferase (n-C18:1) | Octadecenoyl-ACP + H+ + 1-octadec-11-enoyl-sn-glycerol 3-phosphate -> ACP + 1,2-dioctadec-11-enoyl-sn-glycerol 3-phosphate | cytosol | 2.3.1.51 | SCJ97002.1 or SCK02091.1 or SCK02505.1 or SCJ24076.1 | -
rxn09992_c0: 6-phospho-beta-glucosidase | H2O + Salicin-6P -> D-glucose-6-phosphate + Saligenin | cytosol | - | SCI84572.1 or SCI76382.1 or SCI79848.1 or SCI88195.1 or SCJ11049.1 or SCJ90400.1 or SCI73252.1 or SCI76748.1 or SCJ06932.1 or SCJ90418.1 or SCJ94652.1 or SCJ07035.1 | -
rxn10253_c0: isoheptadecanoyl-Diacylglycerol kinase | ATP + 1,2-Diisoheptadecanoyl-sn-glycerol <-> 1,2-diisoheptadecanoyl-sn-glycerol 3-phosphate + ADP | cytosol | 2.7.1.107 | SCJ97810.1 or SCJ80596.1 | -
rxn10220_c0: isoheptadecanoyl-phosphatidate cytidylyltransferase | CTP + 1,2-diisoheptadecanoyl-sn-glycerol 3-phosphate -> PPi + H+ + CDP-1,2-diisoheptadecanoylglycerol | cytosol | 2.7.7.41 | SCJ48087.1 or SCJ92437.1 | -
rxn07979_c0: 3-hydroxyacyl-[acyl-carrier-protein] dehydratase (n-C18:0) | R-3-Hydroxyoctadecanoyl-acyl-carrierprotein- <-> trans-octadec-2-enoyl-[acyl-carrier protein] + H2O | cytosol | 4.2.1.61 | SCJ86812.1 or SCJ47518.1 | -
rxn09996_c0: teichuronic acid (n=45), unlinked, GalNAc-GlcA repeated | 45 UDP-N-acetyl-D-galactosamine + 45 UDPglucuronate <-> teichuronic acid (GlcA + GalNac, 45 repeating unit) + 45 UDP + 45 UMP | cytosol | - | SCJ55508.1 and SCK03986.1 | -
rxn05460_c0: 3-Oxooctodecanoyl-ACP:malonyl-[acyl-carrier-protein] C-acyltransferase (decarboxylating) | hexadecanoyl-acp + Malonyl-acyl-carrierprotein- -> CO2 + ACP + 3-Oxooctodecanoyl-ACP | cytosol | 2.3.1.0 | SCJ86826.1 or SCJ47593.1 | -
rxn05461_c0: 3-Hydroxyoctodecanoyl-ACP:NADP+ oxidoreductase | 3-Oxooctodecanoyl-ACP + NADPH + H+ <-> 3-Hydroxyoctodecanoyl-ACP + NADP | cytosol | 1.1.1.0 | SCI91055.1 or SCK03975.1 or SCJ86839.1 or SCJ47624.1 | -
rxn05462_c0: trans-Octodec-2-enoyl-ACP hydro-lyase | 3-Hydroxyoctodecanoyl-ACP <-> trans-Octodec-2-enoyl-ACP + H2O | cytosol | 4.2.1.0 | SCJ86812.1 or SCJ47518.1 | -
rxn03990_c0: nitric oxide, NAD(P)H2:oxygen oxidoreductase | 2 NO + NADH + 2 O2 -> 2 Nitrate + NAD + H+ | cytosol | 1.14.12.17 | SCK00776.1 or SCI81654.1 | -
rxn10257_c0: anteisopentadecanoyl-Diacylglycerol kinase | ATP + 1,2-Dianteisopentadecanoyl-sn-glycerol <-> ADP + 1,2-dianteisopentadecanoyl-sn-glycerol 3-phosphate | cytosol | 2.7.1.107 | SCJ97810.1 or SCJ80596.1 | -
rxn10224_c0: anteisopentadecanoyl-phosphatidate cytidylyltransferase | 1,2-dianteisopentadecanoyl-sn-glycerol 3-phosphate + CTP -> PPi + H+ + CDP-1,2-dianteisopentadecanoylglycerol | cytosol | 2.7.7.41 | SCJ48087.1 or SCJ92437.1 | -
rxn05393_c0: 9-methyl-3-oxo-decanoyl-ACP:NADP+ oxidoreductase | 9-methyl-3-oxo-decanoyl-ACP + NADPH + H+ <-> 9-methyl-3-hydroxy-decanoyl-ACP + NADP | cytosol | 1.1.1.0 | SCI91055.1 or SCK03975.1 | -
rxn05394_c0: 9-methyl-3-hydroxy-decanoyl-ACP hydro-lyase | 9-methyl-3-hydroxy-decanoyl-ACP <-> 9-methyl-trans-dec-2-enoyl-ACP + H2O | cytosol | 4.2.1.0 | SCJ86812.1 or SCJ47518.1 | -
rxn08840_c0: Lysophospholipase L2 (2-acylglycerophosphoethanolamine, n-C14:1) | 2-Acyl-sn-glycero-3-phosphoethanolamine tetradec-7-enoyl + H2O -> H+ + Glycerophosphoethanolamine + tetradecenoate | cytosol | 3.1.1.5 | SCJ04789.1 or SCK03950.1 or SCI75552.1 or SCJ67606.1 | -
rxn05247_c0: FACOAL140(ISO) | fa1 + ATP + CoA -> fa1coa + PPi + AMP | cytosol | 6.2.1.3 | SCK02653.1 or SCJ99937.1 or SCJ21409.1 | -
rxn03991_c0: nitric oxide, NADPH2:oxygen oxidoreductase | NADPH + 2 O2 + 2 NO -> NADP + H+ + 2 Nitrate | cytosol | 1.14.12.17 | SCK00776.1 or SCI81654.1 | -
rxn03892_c0: PPTT | Isopentenyldiphosphate + pendp -> PPi + H+ + all-trans-Hexaprenyl diphosphate | cytosol | 2.5.1.-, 2.5.1.33 | SCJ99524.1 or SCK01496.1 or SCJ62338.1 | -
rxn03891_c0: trans-hexaprenyltranstransferase | Isopentenyldiphosphate + all-trans-Hexaprenyl diphosphate -> all-trans-Heptaprenyl diphosphate + PPi + H+ | cytosol | 2.5.1.-, 2.5.1.30 | SCJ99524.1 or SCK01496.1 or SCJ62338.1 | -
rxn12008_c0: rxn12008 | Isopentenyldiphosphate + all-trans-Heptaprenyl diphosphate -> Farnesylfarnesylgeraniol + PPi + H+ | cytosol | 2.5.1.- | - | -
rxn00743_c0: Glycerone phosphate phosphohydrolase (alkaline optimum) | H2O + Glycerone-phosphate -> Phosphate + Glycerone | cytosol | 3.1.3.1, 3.1.3.2 | SCJ83076.1 | -
rxn05252_c0: FACOAL170(ISO) | fa11 + ATP + CoA -> fa11coa + PPi + AMP | cytosol | 6.2.1.3 | SCK02653.1 or SCJ99937.1 or SCJ21409.1 | -
rxn08808_c0: Lysophospholipase L1 (2-acylglycerophosphoethanolamine, n-C18:0) (periplasm) | H2O + H+ + L-2-Lysophosphatidylethanolamine -> Glycerophosphoethanolamine + ocdca | cytosol | 3.1.1.5 | SCJ04789.1 or SCK03950.1 or SCI75552.1 or SCJ67606.1 | -
rxn10288_c0: isohexadecanoyl-UDP-glucosyltransferase (monoglucosyl) | UDP-glucose + 1,2-Diisohexadecanoyl-sn-glycerol <-> UDP + Monoglucosyl-1,2 diisohexadecanoylglycerol | cytosol | - | SCJ71253.1 or SCJ02353.1 | -
rxn10279_c0: isohexadecanoyl-UDP-glucosyltransferase (diglucosyl) | Monoglucosyl-1,2 diisohexadecanoylglycerol + UDP-glucose <-> UDP + Diglucosyl-1,2 diisohexadecanoylglycerol | cytosol | - | SCJ71253.1 or SCJ02353.1 | -
rxn10297_c0: isohexadecanoyl-lipoteichoic acid synthesis (n=24), linked, unsubstituted | 24 CDPglycerol + Diglucosyl-1,2 diisohexadecanoylglycerol <-> Isohexadecanoyllipoteichoic acid (n=24), linked, unsubstituted + 24 CMP + 24 H+ | cytosol | 2.7.8.12 | SCJ76182.1 | -
rxn10315_c0: isohexadecanoyl-lipoteichoic acid synthesis (n=24), linked, N-acetylglucosamine substituted | 24 UDP-N-acetylglucosamine + Isohexadecanoyllipoteichoic acid (n=24), linked, unsubstituted <-> Isohexadecanoyllipoteichoic acid (n=24), linked, N-acetyl-D-glucosamine + 24 UDP | cytosol | 2.7.8.- | SCJ72879.1 | -
rxn10280_c0: palmitoyl-UDP-glucosyltransferase (monoglucosyl) | UDP-glucose + 1,2-Diacyl-sn-glycerol dihexadecanoyl <-> UDP + Monoglucosyl-1,2 dipalmitoylglycerol | cytosol | - | SCJ71253.1 or SCJ02353.1 | -
rxn10271_c0: palmitoyl-UDP-glucosyltransferase (diglucosyl) | Monoglucosyl-1,2 dipalmitoylglycerol + UDP-glucose <-> Diglucosyl-1,2 dipalmitoylglycerol + UDP | cytosol | - | SCJ71253.1 or SCJ02353.1 | -
rxn10289_c0: palmitoyl-lipoteichoic acid synthesis (n=24), linked, unsubstituted | 24 CDPglycerol + Diglucosyl-1,2 dipalmitoylglycerol <-> 24 CMP + 24 H+ + Palmitoyllipoteichoic acid (n=24), linked, unsubstituted | cytosol | 2.7.8.12 | SCJ76182.1 | -
rxn10307_c0: palmitoyl-lipoteichoic acid synthesis (n=24), linked, N-acetylglucosamine substituted | Palmitoyllipoteichoic acid (n=24), linked, unsubstituted + 24 UDP-N-acetylglucosamine <-> Palmitoyllipoteichoic acid (n=24), linked, N-acetyl-D-glucosamine + 24 UDP | cytosol | 2.7.8.- | SCJ72879.1 | -
rxn05249_c0: FACOAL150(ISO) | fa3 + ATP + CoA -> fa3coa + PPi + AMP | cytosol | 6.2.1.3 | SCK02653.1 or SCJ99937.1 or SCJ21409.1 | -
rxn01241_c0: Dihydrolipoamide:NAD+ oxidoreductase | Dihydrolipoamide + NAD <-> Lipoamide + NADH + H+ | cytosol | 1.8.1.4 | SCJ98282.1 | -
rxn08819_c0: Lysophospholipase L2 (2-acylglycerophosphotidate, n-C14:1) | 2-tetradec-7-enoyl-sn-glycerol 3-phosphate + H2O -> 2 H+ + Glycerol-3-phosphate + tetradecenoate | cytosol | 3.1.1.5 | SCJ04789.1 or SCK03950.1 or SCI75552.1 or SCJ67606.1 | -
rxn08898_c0: murein D,D-endopeptidase (murein4px4px4p) (periplasm) | three disacharide linked murein units (tetrapeptide crosslinked tetrapeptide (A2pm->D-ala) & tetrapeptide corsslinked tetrapeptide (A2pm->D-ala)) (middle of chain) + H2O <-> three disacharide linked murein units (tetrapeptide crosslinked tetrapeptide (A2pm->D-ala), one uncrosslinked tetrapaptide) (middle of chain) | cytosol | - | SCJ53859.1 or SCJ73953.1 or SCK03806.1 or SCJ82704.1 or SCJ53585.1 or SCK03854.1 or SCJ22527.1 or SCK03711.1 or SCK04191.1 or SCK02928.1 or SCJ85472.1 or SCJ63626.1 or SCJ90098.1 or SCJ82801.1 | -
rxn08294_c0: diacylglycerol kinase (n-C12:0) | 1,2-Diacyl-sn-glycerol didodecanoyl + ATP -> ADP + 1,2-didodecanoyl-sn-glycerol 3-phosphate | cytosol | 2.7.1.107 | SCJ97810.1 or SCJ80596.1 | -
rxn08306_c0: CDP-diacylglycerol synthetase (n-C12:0) | 1,2-didodecanoyl-sn-glycerol 3-phosphate + CTP -> CDP-1,2-didodecanoylglycerol + PPi + H+ | cytosol | 2.7.7.41 | SCJ48087.1 or SCJ92437.1 | -
rxn05414_c0: 6-methyl-3-oxo-heptanoyl-ACP:NADP+ oxidoreductase | 6-methyl-3-oxo-heptanoyl-ACP + NADPH + H+ <-> 6-methyl-3-hydroxy-heptanoyl-ACP + NADP | cytosol | 1.1.1.0 | SCI91055.1 or SCK03975.1 | -
rxn00608_c0: 6-phospho-beta-D-glucosyl-(1->4)-D-glucose 6-phosphoglucohydrolase | cellobiose 6-phoshate + H2O -> D-Glucose + D-glucose-6-phosphate | cytosol | 3.2.1.86 | SCI84572.1 or SCI76382.1 or SCI79848.1 or SCI88195.1 or SCJ11049.1 or SCJ90400.1 or SCI73252.1 or SCI76748.1 or SCJ06932.1 or SCJ90418.1 or SCJ94652.1 or SCJ07035.1 | -
rxn03409_c0: Undecaprenyl-diphospho-N-acetylmuramoyl-(N-acetylglucosamine)- | ATP + NH3 + Undecaprenyl-diphospho-N-acetylmuramoyl--N-acetylglucosamine-L-ala-D-glu-meso-2-6-diaminopimeloyl-D-ala-D-ala -> Undecaprenyl-diphospho-N-acetylmuramoyl-(N-acetylglucosamine)-L-alanyl-D-glutaminyl-meso-2,6-diaminopimeloyl-D-alanyl-D-alanine + ADP + Phosphate + H+ | cytosol | 6.3.1.2 | SCJ63555.1 or SCK03661.1 | -
rxn10192_c0: CDP-glycerol:poly(glycerophosphate) glycerophosphotransferase | 45 CDPglycerol + N-Acetyl-beta-D-mannosaminyl-1,4-N-acetyl-D- glucosaminyldiphosphoundecaprenol <-> 45 CMP + 45 H+ + Prenol-45n teichoic acid | cytosol | 2.7.8.12 | SCJ76182.1 | -
rxn10193_c0: Poly(glycerol-phosphate) alpha-glucosyltransferase | 45 UDP-glucose + Prenol-45n teichoic acid -> 45 UDP + Prenol-45n teichoic acid-glucose substituted | cytosol | 2.4.1.52 | - | -
rxn10286_c0: isopentadecanoyl-UDP-glucosyltransferase (monoglucosyl) | UDP-glucose + 1,2-Diisopentadecanoyl-sn-glycerol <-> UDP + Monoglucosyl-1,2 diisopentadecanoylglycerol | cytosol | - | SCJ71253.1 or SCJ02353.1 | -
rxn10277_c0: isopentadecanoyl-UDP-glucosyltransferase (diglucosyl) | Monoglucosyl-1,2 diisopentadecanoylglycerol + UDP-glucose <-> Diglucosyl-1,2 diisopentadecanoylglycerol + UDP | cytosol | - | SCJ71253.1 or SCJ02353.1 | -
rxn10295_c0: isopentadecanoyl-lipoteichoic acid synthesis (n=24), linked, unsubstituted | 24 CDPglycerol + Diglucosyl-1,2 diisopentadecanoylglycerol <-> 24 CMP + 24 H+ + Isopentadecanoyllipoteichoic acid (n=24), linked, unsubstituted | cytosol | 2.7.8.12 | SCJ76182.1 | -
rxn10313_c0: isopentadecanoyl-lipoteichoic acid synthesis (n=24), linked, N-acetylglucosamine substituted | Isopentadecanoyllipoteichoic acid (n=24), linked, unsubstituted + 24 UDP-N-acetylglucosamine <-> Isopentadecanoyllipoteichoic acid (n=24), linked, N-acetyl-D-glucosamine + 24 UDP | cytosol | 2.7.8.- | SCJ72879.1 | -
rxn07977_c0: 3-hydroxyacyl-[acyl-carrier-protein] dehydratase (n-C14:1) | (R)-3-hydroxy-cis-myristol-7-eoyl-[acyl-carrier protein] <-> trans-3-cis-7-myristoleoyl-[acyl-carrier protein] + H2O | cytosol | 4.2.1.61 | SCJ86812.1 or SCJ47518.1 | -
rxn05368_c0: 8-methyl-3-oxo-decanoyl-ACP:NADP+ oxidoreductase | 8-methyl-3-oxo-decanoyl-ACP + NADPH + H+ <-> 8-methyl-3-hydroxy-decanoyl-ACP + NADP | cytosol | 1.1.1.0 | SCI91055.1 or SCK03975.1 | -
rxn05360_c0: 4-methyl-3-oxo-hexanoyl-ACP:NADP+ oxidoreductase | 4-methyl-3-oxo-hexanoyl-ACP + NADPH + H+ <-> 4-methyl-3-hydroxy-hexanoyl-ACP + NADP | cytosol | 1.1.1.0 | SCI91055.1 or SCK03975.1 | -
rxn10281_c0: myristoyl-UDP-glucosyltransferase (monoglucosyl) | 1,2-Diacyl-sn-glycerol ditetradecanoyl + UDP-glucose <-> UDP + Monoglucosyl-1,2 dimyristoylglycerol | cytosol | - | SCJ71253.1 or SCJ02353.1 | -
rxn10272_c0: myristoyl-UDP-glucosyltransferase (diglucosyl) | Monoglucosyl-1,2 dimyristoylglycerol + UDP-glucose <-> UDP + Diglucosyl-1,2 dimyristoylglycerol | cytosol | - | SCJ71253.1 or SCJ02353.1 | -
rxn10290_c0: myristoyl-lipoteichoic acid synthesis (n=24), linked, unsubstituted | Diglucosyl-1,2 dimyristoylglycerol + 24 CDPglycerol <-> Myristoyllipoteichoic acid (n=24), linked, unsubstituted + 24 CMP + 24 H+ | cytosol | 2.7.8.12 | SCJ76182.1 | -
rxn10308_c0: myristoyl-lipoteichoic acid synthesis (n=24), linked, N-acetylglucosamine substituted | 24 UDP-N-acetylglucosamine + Myristoyllipoteichoic acid (n=24), linked, unsubstituted <-> Myristoyllipoteichoic acid (n=24), linked, N-acetyl-D-glucosamine + 24 UDP | cytosol | 2.7.8.- | SCJ72879.1 | -
rxn06526_c0: protein-dithiol:NADP+ oxidoreductase | Protein dithiol + NADP <-> Protein disulfide + NADPH + H+ | cytosol | 1.8.1.8 | SCK01542.1 | -
rxn00950_c0: Cystathionine L-homocysteine-lyase (deaminating) | H2O + Cystathionine -> NH3 + Pyruvate + Homocysteine | cytosol | 4.4.1.8 | SCJ87063.1 | -
rxn08131_c0: 4-amino-2-methyl-5-phosphomethylpyrimidine synthetase | H2O + NAD + AIR <-> NADH + 2 Formate + 4 H+ + 4-Amino-5-phosphomethyl-2-methylpyrimidine | cytosol | - | SCI90767.1 | -
rxn04046_c0: Cobalt-precorrin-2 C(20)-methyltransferase | S-Adenosyl-L-methionine + 2 H+ + Cobalt-precorrin 2 <-> S-Adenosyl-homocysteine + Cobalt-precorrin 3 | cytosol | 2.1.1.151 | SCI83704.1 or SCJ88313.1 | -
rxn10255_c0: isotetradecanoyl-Diacylglycerol kinase | ATP + 1,2-Diisotetradecanoyl-sn-glycerol <-> ADP + 1,2-diisotetradecanoyl-sn-glycerol 3-phosphate | cytosol | 2.7.1.107 | SCJ97810.1 or SCJ80596.1 | -
rxn10222_c0: isotetradecanoyl-phosphatidate cytidylyltransferase | 1,2-diisotetradecanoyl-sn-glycerol 3-phosphate + CTP -> PPi + H+ + CDP-1,2-diisotetradecanoylglycerol | cytosol | 2.7.7.41 | SCJ48087.1 or SCJ92437.1 | -
rxn05372_c0: 10-methyl-3-oxo-dodecanoyl-ACP:NADP+ oxidoreductase | 10-methyl-3-oxo-dodecanoyl-ACP + NADPH + H+ <-> 10-methyl-3-hydroxy-dodecanoyl-ACP + NADP | cytosol | 1.1.1.0 | SCI91055.1 or SCK03975.1 | -
rxn05426_c0: 12-methyl-3-oxo-tridecanoyl-ACP:NADP+ oxidoreductase | 12-methyl-3-oxo-tridecanoyl-ACP + NADPH + H+ <-> 12-methyl-3-hydroxy-tridecanoyl-ACP + NADP | cytosol | 1.1.1.0 | SCI91055.1 or SCK03975.1 | -
rxn00104_c0: polyphosphate kinase | ATP + PPi + H+ <-> ADP + Triphosphate | cytosol | 2.7.4.1 | SCJ92537.1 | -
rxn10052_c0: adenylate kinase (Inorganic triphosphate) | AMP + Triphosphate <-> ADP + PPi | cytosol | - | SCJ79856.1 or SCJ97997.1 | -
rxn42230_c0 | Reduced-Flavoproteins + 2 Cbi(II) + 2 ATP <-> Oxidized-Flavoproteins + 3 H+ + 2 Triphosphate + 2 Adenosyl cobinamide | cytosol | 2.5.1.17 | SCJ99598.1 or SCK04679.1 or SCI74149.1 or SCK00086.1 | -
rxn09014_c0: Nucleoside triphosphate pyrophosphorylase (dttp) | H2O + TTP -> PPi + 2 H+ + dTMP | cytosol | 3.6.1.- | SCJ95168.1 | -
rxn08295_c0: diacylglycerol kinase (n-C14:0) | ATP + 1,2-Diacyl-sn-glycerol ditetradecanoyl -> ADP + 1,2-ditetradecanoyl-sn-glycerol 3-phosphate | cytosol | 2.7.1.107 | SCJ97810.1 or SCJ80596.1 | -
rxn03194_c0: (S)-2-Aceto-2-hydroxybutanoate pyruvate-lyase (carboxylating) | 2-Oxobutyrate + 2-Hydroxyethyl-ThPP <-> TPP + 2-Aceto-2-hydroxybutanoate | cytosol | 2.2.1.6 | (SCJ85135.1 or SCK03648.1) and (SCK03976.1 or SCK04137.1 or SCJ85145.1) | -
rxn08298_c0: diacylglycerol kinase (n-C16:1) | 1,2-Diacyl-sn-glycerol dihexadec-9-enoyl + ATP -> ADP + 1,2-dihexadec-9-enoyl-sn-glycerol 3-phosphate | cytosol | 2.7.1.107 | SCJ97810.1 or SCJ80596.1 | -
rxn08310_c0: CDP-diacylglycerol synthetase (n-C16:1) | 1,2-dihexadec-9-enoyl-sn-glycerol 3-phosphate + CTP -> PPi + H+ + CDP-1,2-dihexadec-9-enoylglycerol | cytosol | 2.7.7.41 | SCJ48087.1 or SCJ92437.1 | -
rxn12080_c0: acetyl-CoA:corrinoid protein O-acetyltransferase | Corrinoid + Acetyl-CoA + 2 H+ <-> Methylcorrinoid + CoA + CO | cytosol | 2.3.1.169 | SCK03508.1 | -
rxn04132_c0: rxn04132 | 5-Hydroxyisourate + H2O -> CO2 + H+ + (R)-Allantoin | cytosol | - | - | -
rxn04133_c0: rxn04133 | H2O + 5-Hydroxyisourate -> Allantoin + CO2 + H+ | cytosol | - | - | -
rxn02898_c0: O-Succinylbenzoyl-CoA 1,4-dihydroxy-2-naphthoate-lyase | Succinylbenzoyl-CoA -> CoA + 1-4-Dihydroxy-2-naphthoate | cytosol | 4.1.3.36 | - | -
rxn10197_c0: TECA4S | H2O + 30 UDP-glucose + 30 UDP-N-acetyl-D-galactosamine -> 30 UDP + 30 H+ + 30 UMP + tcam | cytosol | - | - | -
rxn00137_c0: Adenosine 3',5'-bisphosphate 3'-phosphohydrolase | H2O + Adenosine 3-5-bisphosphate -> Phosphate + AMP | cytosol | 3.1.3.7 | - | -
rxn19346_c0: CYSTATHIONASE-RXN | H2O + (2R)-2-azaniumyl-4-{[(2R)-2-azaniumyl-2-carboxylatoethyl]sulfanyl}butanoate -> L-Cysteine + L-Homoserine | cytosol | - | - | -
rxn30685_c0: GLYCOLALD-DEHYDROG-RXN | NAD + Glycolaldehyde -> NADH + Glycolate | cytosol | - | - | -
rxn08655_c0: Glycolate oxidase | Glycolate + Ubiquinone-8 <-> Glyoxalate + Ubiquinol-8 | cytosol | - | SCK03234.1 | -
rxn05734_c0: aldehyde dehydrogenase (glyoxylate, NAD) | Glyoxalate + H2O + NAD <-> Oxalate + NADH + 2 H+ | cytosol | - | SCK03594.1 or SCK00767.1 | -
rxn23589_c0: RXN-13329 | NH3 + Glyoxalate -> Iminoglycine + H2O | cytosol | - | - | -
rxn08656_c0: Glycolate oxidase | Glycolate + Menaquinone 8 -> Glyoxalate + Menaquinol 8 | cytosol | - | SCK03234.1 | -
rxn08527_c0: fumarate reductase | Fumarate + Menaquinol 8 <-> Succinate + Menaquinone 8 | cytosol | 1.3.99.1 | SCJ62378.1 or SCJ38348.1 or SCI74733.1 or SCJ99539.1 or SCJ60593.1 | -
rxn08528_c0: fumarate reductase | Fumarate + 2-Demethylmenaquinol 8 <-> Succinate + 2-Demethylmenaquinone 8 | cytosol | 1.3.99.1 | SCJ62378.1 or SCJ38348.1 or SCI74733.1 or SCJ99539.1 or SCJ60593.1 | -
rxn08976_c0: quinone reductase | 2-Demethylmenaquinone 8 + NADH + H+ -> 2-Demethylmenaquinol 8 + NAD | cytosol | 1.6.5.2, 1.6.5.3 | SCK03349.1 or SCJ61920.1 | -
rxn08657_c0: Glycolate oxidase | Glycolate + 2-Demethylmenaquinone 8 -> Glyoxalate + 2-Demethylmenaquinol 8 | cytosol | - | SCK03234.1 | -
rxn10094_c0: S-adenosylmethione:2-demethylmenaquinone methyltransferase | S-Adenosyl-L-methionine + 2-Demethylmenaquinone 8 -> S-Adenosyl-homocysteine + H+ + Menaquinone 8 | cytosol | - | - | -
rxn08971_c0: NADH dehydrogenase (menaquinone-8 & 0 protons) | Menaquinone 8 + NADH + H+ -> Menaquinol 8 + NAD | cytosol | 1.6.5.3 | SCK03349.1 or SCJ61920.1 | -
rxn08793_c0: L-Lactate dehydrogenase (menaquinone) | L-Lactate + Menaquinone 8 -> Pyruvate + Menaquinol 8 | cytosol | 1.1.2.3 | SCK03226.1 or SCJ17372.1 or SCK01050.1 or SCJ45997.1 | -
rxn05733_c0: O3-acetyl-L-serine:thiosulfate 2-amino-2-carboxyethyltransferase (reducing, L-cysteine-forming) | H2S2O3 + O-Acetyl-L-serine + trdrd -> Sulfite + Acetate + H+ + L-Cysteine + trdox | cytosol | 2.5.1.47, 2.5.1.49 | SCJ99565.1 or SCJ63846.1 or SCJ96711.1 or SCJ00754.1 | -
rxn07438_c0: peptide-methionine:thioredoxin-disulfide S-oxidoreductase | Peptide-L-methionine + H2O + trdox <-> Peptide-L-methionine (R)-S-oxide + trdrd | cytosol | 1.8.4.12 | SCI74821.1 | -
rxn09296_c0: hydrogen peroxide reductase (thioredoxin) | H2O2 + trdrd -> 2 H2O + trdox | cytosol | 1.11.1.- | SCK03276.1 or SCK03360.1 or SCJ30694.1 | -
rxn06672_c0: biotin-carboxyl-carrier-protein:carbon-dioxide ligase (ADP-forming) | H2CO3 + Holo-[carboxylase] + ATP -> Carboxybiotin-carboxyl-carrier protein + ADP + Phosphate + H+ | cytosol | 6.3.4.14 | (SCJ86819.1 or SCJ47558.1) and SCJ86655.1 and (SCJ47479.1 or SCJ86804.1) | -